Azorhizobium_SEED_model (AzizBenA/iABA974_SoF1_GEM): Propanoate metabolism
Organism: an organism or community that the file does not name
9 reactions and 9 genes.
The model file names no subsystems; reactions are grouped by the subsystem or pathway that their identifiers have in BiGG, VMH, KEGG or MetaCyc, so a group may be only a fragment of its pathway.

- Pyruvate + D-methylmalonyl-CoA ⇌ Oxaloacetate + Propionyl-CoA in the cytosol_0. (S)-2-Methyl-3-oxopropanoyl-CoA:pyruvate carboxyltransferase (EC 2.1.3.1), encoded by fig|6666666.1103130.peg.2680.
- Pyruvate + Malonyl-CoA ⇌ Acetyl-CoA + Oxaloacetate in the cytosol_0. Malonyl CoA pyruvate carboxytransferase (EC 2.1.3.1), encoded by fig|6666666.1103130.peg.2680.
- H2O + Oxaloacetate + Propionyl-CoA → CoA + H+ + 2-Methylcitrate in the cytosol_0. propanoyl CoA oxaloacetate C propanoyltransferase thioester hydrolysing 1 carboxyethyl forming (EC 2.3.3.5, 4.1.3.31), encoded by fig|6666666.1103130.peg.845.
- 2-Methylcitrate ⇌ H2O + cis-2-Methylaconitate in the cytosol_0. 2-Hydroxybutane-1,2,3-tricarboxylate hydro-lyase (EC 4.2.1.79), encoded by fig|6666666.1103130.peg.160.
- Phosphate + Propionyl-CoA ⇌ CoA + Propionyl phosphate in the cytosol_0. propanoyl CoA phosphate propanoyltransferase (EC 2.3.1.-, 2.3.1.222, 2.3.1.8), encoded by fig|6666666.1103130.peg.3176 or fig|6666666.1103130.peg.2101.
- ATP + Propionate ⇌ ADP + Propionyl phosphate in the cytosol_0. ATP propanoate phosphotransferase (EC 2.7.2.1, 2.7.2.15), encoded by fig|6666666.1103130.peg.2102 or fig|6666666.1103130.peg.3175.
- NADP + CoA + 3-Oxopropanoate ⇌ NADPH + H+ + Malonyl-CoA in the cytosol_0. 3 oxopropanoate NADP plus oxidoreductase CoA malonylating (EC 1.2.1.-, 1.2.1.18, 1.2.1.75), encoded by fig|6666666.1103130.peg.3975.
- NAD + 2-Hydroxybutyrate ⇌ NADH + H+ + 2-Oxobutyrate in the cytosol_0. 2-Hydroxybutyrate:NAD+ oxidoreductase (EC 1.1.1.27), encoded by fig|6666666.1103130.peg.1483.
- CoA + 2-Oxobutyrate → Formate + Propionyl-CoA in the cytosol_0. propanoyl CoA formate C propanoyltransferase (EC 2.3.1.-, 2.3.1.54), encoded by unknown gene.

Genes: fig|6666666.1103130.peg.2680, fig|6666666.1103130.peg.845, fig|6666666.1103130.peg.3975, fig|6666666.1103130.peg.3176, fig|6666666.1103130.peg.2101, fig|6666666.1103130.peg.160, fig|6666666.1103130.peg.2102, fig|6666666.1103130.peg.3175, fig|6666666.1103130.peg.1483